AGORA2 Enterococcus faecalis 7330948 5: Glutamate metabolism
Organism: Enterococcus faecalis 7330948 5
7 reactions and 8 genes.

reaction | equation | compartment | EC | gene rule | PMID
glutamate racemase | D-Glutamate <=> L-glutamate | cytosol | 5.1.1.3 | 1151204.3.69.peg | -
L-Alanine Transaminase | 2-Oxoglutarate + L-alanine <=> L-glutamate + Pyruvate | cytosol | 2.6.1.2 | 1151204.3.253.peg | -
Glutamine Synthetase | ATP + L-glutamate + Ammonium => ADP + L-glutamine + H+ + phosphate | cytosol | 6.3.1.2 | 1151204.3.893_18.peg | -
L-Glutamate:NADP+ oxidoreductase (transaminating) | 2 L-glutamate + NADP+ <=> 2-Oxoglutarate + L-glutamine + H+ + NADPH | cytosol | 1.4.1.13 | (QA3_RS09215 or QA3_RS09315) and unknown gene | -
glutamate dehydrogenase (NADP) | L-glutamate + H2O + NADP+ <=> 2-Oxoglutarate + H+ + NADPH + Ammonium | cytosol | 1.4.1.4 | 1151204.3.354_8.peg | -
glutamate synthase (NADH2) | 2-Oxoglutarate + L-glutamine + H+ + NADH => 2 L-glutamate + NAD+ | cytosol | 1.4.1.13 | 1151204.3.1147_2.peg or 1151204.3.1167_2.peg | -
1-pyrroline-5-carboxylate dehydrogenase | 1-Pyrroline-5-carboxylate + 2 H2O + NAD+ => L-glutamate + H+ + NADH | cytosol | 1.5.1.12 | - | -